Cardiolipin Biosynthesis CL(a-13:0/19:0/21:0/23:0) (SMP0327873)

Organism: Mus musculus
Category: Metabolite Pathway / Metabolic

Description
Cardiolipin (CL) is an important component of the inner mitochondrial membrane where it constitutes about 20% of the total lipid composition. It is essential for the optimal function of numerous enzymes that are involved in mitochondrial energy metabolism (Wikipedia). Cardiolipin biosynthesis occurs mainly in the mitochondria, but there also exists an alternative synthesis route for CDP-diacylglycerol that takes place in the endoplasmic reticulum. This second route may supplement this pathway. All membrane-localized enzymes are coloured dark green in the image. First, dihydroxyacetone phosphate (or glycerone phosphate) from glycolysis is used by the cytosolic enzyme glycerol-3-phosphate dehydrogenase [NAD(+)] to synthesize sn-glycerol 3-phosphate. Second, the mitochondrial outer membrane enzyme glycerol-3-phosphate acyltransferase esterifies an acyl-group to the sn-1 position of sn-glycerol 3-phosphate to form 1-acyl-sn-glycerol 3-phosphate (lysophosphatidic acid or LPA). Third, the enzyme 1-acyl-sn-glycerol-3-phosphate acyltransferase converts LPA into phosphatidic acid (PA or 1,2-diacyl-sn-glycerol 3-phosphate) by esterifying an acyl-group to the sn-2 position of the glycerol backbone. PA is then transferred to the inner mitochondrial membrane to continue cardiolipin synthesis. Fourth, magnesium-dependent phosphatidate cytidylyltransferase catalyzes the conversion of PA into CDP-diacylglycerol. Fifth, CDP-diacylglycerol--glycerol-3-phosphate 3-phosphatidyltransferase synthesizes phosphatidylglycerophosphate (PGP). Sixth, phosphatidylglycerophosphatase and protein-tyrosine phosphatase dephosphorylates PGP to form phosphatidylglycerol (PG). Last, cardiolipin synthase catalyzes the synthesis of cardiolipin by transferring a phosphatidyl group from a second CDP-diacylglycerol to PG. It requires a divalent metal cation cofactor.

References
PMID 3027100, PMID 3755721, PMID 3015943, PMID 1721057, PMID 16682971, PMID 16141072